Cobalamin transport and metabolism - Ectopseudomonas mendocina NK-01
KEGG pathway pmk04980
Organism: Ectopseudomonas mendocina NK-01 (Prokaryotes > Bacteria > other Gammaproteobacteria > Ectopseudomonas)
Derived from the reference map by orthology, which does not show that the pathway is active here.
Class: Organismal Systems > Digestive system

## Interactions and regulation (reference wiring, genes placed by orthology)
MDS_1023 [MMAB] activates Cob(II)alamin by binding.

## Genes
MDS_1023: ATP:cob(I)alamin adenosyltransferase [K00798; EC 2.5.1.17]
MDS_2560: B12-dependent methionine synthase [K00548; EC 2.1.1.13]
